Path2Models BMID000000142718: Tyrosine metabolism
Organism: Cylindrospermum stagnale PCC 7417
9 reactions and 7 genes.
The model assigns no subsystems; reactions are grouped by the KEGG pathway of their KEGG reaction, so a group may be only a fragment of its pathway. Arrows are two-way because the pipeline did not curate directions.

1. 4-Hydroxyphenylpyruvate:oxygen oxidoreductase (hydroxylating,decarboxylating), EC 1.13.11.27
   CO(2) + homogentisate ⇌ 3-(4-hydroxyphenyl)pyruvate + dioxygen  (intracellular)
   Genes: Cylst_1048
   KEGG R02521

2. L-tyrosine:2-oxoglutarate aminotransferase, EC 2.6.1.1, 2.6.1.5, 2.6.1.57, 2.6.1.9
   2-oxoglutarate + L-tyrosine zwitterion ⇌ 3-(4-hydroxyphenyl)pyruvate + L-glutamate  (intracellular)
   Genes: Cylst_0295 or Cylst_0191
   KEGG R00734

3. L-Tyrosine:oxygen oxidoreductase (deaminating), EC 1.4.3.2
   H(+) + H2O + dioxygen + L-tyrosine zwitterion ⇌ H(+) + NH4(+) + 3-(4-hydroxyphenyl)pyruvate + hydrogen peroxide  (intracellular)
   Genes: Cylst_0191 or Cylst_0295
   KEGG R00729

4. L-tyrosine:pyruvate aminotransferase, EC 2.6.1.58
   pyruvate + L-tyrosine zwitterion ⇌ 3-(4-hydroxyphenyl)pyruvate + L-alanine zwitterion  (intracellular)
   Genes: Cylst_0191 or Cylst_0295
   KEGG R09254

5. Tyramine:oxygen oxidoreductase(deaminating)(flavin-containing), EC 1.4.3.21, 1.4.3.22, 1.4.3.4, 1.4.3.6, 1.4.9.2
   H2O + dioxygen + tyramine ⇌ NH4(+) + hydrogen peroxide + (4-hydroxyphenyl)acetaldehyde  (intracellular)
   Genes: Cylst_6183
   KEGG R02382

6. 4-(2-Aminoethyl)-1,2-benzenediol:oxygen oxidoreductase(deaminating)(flavin-containing), EC 1.4.3.21, 1.4.3.4, 1.4.3.6, 1.4.9.2
   H2O + dopamine + dioxygen ⇌ 3,4-dihydroxyphenylacetaldehyde + NH4(+) + hydrogen peroxide  (intracellular)
   Genes: Cylst_6183
   KEGG R04300

7. Succinate-semialdehyde:NADP+ oxidoreductase, EC 1.2.1.16, 1.2.1.79
   2 H(+) + succinate(2-) + NADPH ⇌ 4-oxobutanoate + H2O + NADP(+)  (intracellular)
   Genes: Cylst_0283
   KEGG R00714

8. Succinate-semialdehyde:NAD+ oxidoreductase, EC 1.2.1.16, 1.2.1.24
   2 H(+) + NADH(2-) + succinate(2-) ⇌ 4-oxobutanoate + H2O + NAD(+)  (intracellular)
   Genes: Cylst_0283
   KEGG R00713

9. 3,4-dihydroxyphenylethyleneglycol:NAD+ oxidoreductase, EC 1.1.1.1
   3,4-dihydroxyphenylethyleneglycol + NAD(+) ⇌ H(+) + NADH(2-) + 3,4-dihydroxymandelaldehyde  (intracellular)
   Genes: Cylst_3339 or Cylst_3376
   KEGG R04880

Genes: Cylst_1048, Cylst_0283, Cylst_3339, Cylst_3376, Cylst_0295, Cylst_0191, Cylst_6183